Path2Models BMID000000141441: Terpenoid backbone biosynthesis
Organism: Lactobacillus plantarum (strain ST-III)
15 reactions and 14 genes.
The model assigns no subsystems; reactions are grouped by the KEGG pathway of their KEGG reaction, so a group may be only a fragment of its pathway. Arrows are two-way because the pipeline did not curate directions.

- H(+) + CoA + (3S)-3-hydroxy-3-methylglutaryl-CoA(5-) ⇌ acetoacetyl-CoA(4-) + H2O + acetyl-CoA(4-) in the intracellular. acetyl-CoA:acetoacetyl-CoA C-acetyltransferase (thioester-hydrolysing, carboxymethyl-forming) (EC 2.3.3.10, 4.1.3.5), encoded by LPST_C1654.
- H(+) + pyruvate + D-glyceraldehyde 3-phosphate ⇌ CO(2) + 1-deoxy-D-xylulose 5-phosphate(2-) in the intracellular. 1-Deoxy-D-xylulose-5-phosphate pyruvate-lyase (carboxylating) (EC 2.2.1.7), encoded by LPST_C2148.
- H(+) + CO(2) + ADP + Isopentenyl diphosphate + phosphate ⇌ ATP + (R)-Mevalonate-5-diphosphate in the intracellular. ATP:(R)-5-diphosphomevalonate carboxy-lyase (adding ATP; isopentenyl-diphosphate-forming) (EC 4.1.1.33), encoded by LPST_C1387.
- (R)-Mevalonate-5-diphosphate + ADP ⇌ H(+) + ATP + (R)-5-phosphonatomevalonate(3-) in the intracellular. ATP:(R)-5-phosphomevalonate phosphotransferase (EC 2.7.4.2), encoded by LPST_C1386.
- H(+) + (R)-5-phosphonatomevalonate(3-) + ADP ⇌ ATP + (R)-mevalonate in the intracellular. ATP:(R)-mevalonate 5-phosphotransferase (EC 2.7.1.36), encoded by LPST_C1388.
- 2 H(+) + 2 NADH(2-) + (3S)-3-hydroxy-3-methylglutaryl-CoA(5-) ⇌ CoA + (R)-mevalonate + 2 NAD(+) in the intracellular. (R)-Mevalonate:NAD+ oxidoreductase (CoA-acetylating) (EC 1.1.1.88), encoded by LPST_C0374.
- 2 H(+) + (3S)-3-hydroxy-3-methylglutaryl-CoA(5-) + 2 NADPH ⇌ CoA + (R)-mevalonate + 2 NADP(+) in the intracellular. (R)-Mevalonate:NADP+ oxidoreductase (CoA acylating) (EC 1.1.1.34), encoded by LPST_C0374.
- H(+) + 4-CDP-2-C-methyl-D-erythritol 2-phosphate + ADP ⇌ 4-CDP-2-C-methyl-D-erythritol(2-) + ATP in the intracellular. ATP:4-(Cytidine 5'-diphospho)-2-C-methyl-D-erythritol 2-phosphotransferase (EC 2.7.1.148), encoded by LPST_C0386.
- H(+) + diphosphate(3-) + 4-CDP-2-C-methyl-D-erythritol(2-) ⇌ H(+) + 2-C-methyl-D-erythritol 4-phosphate(2-) + CTP(3-) in the intracellular. CTP: 2-C-Methyl-D-erythritol 4-phosphate cytidylyltransferase (EC 2.7.7.60), encoded by LPST_C1458.
- Dimethylallyl diphosphate ⇌ Isopentenyl diphosphate in the intracellular. Isopentenyl-diphosphate delta3-delta2-isomerase (EC 5.3.3.2), encoded by LPST_C1385.
- Dimethylallyl diphosphate + Isopentenyl diphosphate ⇌ Geranyl diphosphate + diphosphate(3-) in the intracellular. GPPSYN-RXN (EC 2.5.1.1, 2.5.1.10, 2.5.1.29), encoded by LPST_C1268.
- Geranyl diphosphate + Isopentenyl diphosphate ⇌ diphosphate(3-) + Farnesyl diphosphate in the intracellular. Geranyl-diphosphate:isopentenyl-diphosphate geranyltrans-transferase (EC 2.5.1.1, 2.5.1.10, 2.5.1.29), encoded by LPST_C1268.
- Farnesyl diphosphate + 8 Isopentenyl diphosphate ⇌ 8 diphosphate(3-) + Undecaprenyl diphosphate in the intracellular. (2E,6E)-farnesyl-diphosphate:isopentenyl-diphosphate cistransferase (adding 8 isopentenyl units) (EC 2.5.1.31), encoded by LPST_C1641.
- Farnesyl diphosphate + Isopentenyl diphosphate ⇌ diphosphate(3-) + Geranylgeranyl diphosphate in the intracellular. trans,trans-Farnesyl-diphosphate:isopentenyl-diphosphate farnesyltranstransferase (EC 2.5.1.29), encoded by LPST_C1268.
- Farnesyl diphosphate + 4 Isopentenyl diphosphate ⇌ 4 diphosphate(3-) + all-trans-Heptaprenyl diphosphate in the intracellular. (2E,6E)-farnesyl-diphosphate:isopentenyl-diphosphate farnesyltranstransferase (adding 4 isopentenyl units) (EC 2.5.1.30), encoded by LPST_C0852 or LPST_C0853 or LPST_C0908.